Enterococcus_faecalis_ATCC_19433_SEED_model (Waschina/gapseqEval): Glycerophospholipid metabolism
Organism: Enterococcus faecalis ATCC 19433 = NBRC 100480
10 reactions and 12 genes.
The model file names no subsystems; reactions are grouped by the subsystem or pathway that their identifiers have in BiGG, VMH, KEGG or MetaCyc, so a group may be only a fragment of its pathway.

- H2O + Serine phosphoethanolamine ⇌ L-Serine + H+ + Phosphoethanolamine in the cytosol_0. Serine-phosphoethanolamine ethanolaminephosphohydrolase (EC 3.1.4.13), encoded by fig|1169286.3.peg.1403.
- CTP + Phosphoethanolamine ⇌ PPi + CDPethanolamine in the cytosol_0. CTP:ethanolamine-phosphate cytidylyltransferase (EC 2.7.7.14), encoded by fig|1169286.3.peg.2405.
- H2O + Glycerophosphocholine → H+ + Glycerol-3-phosphate + Choline in the cytosol_0. sn-Glycero-3-phosphocholine glycerophosphohydrolase (EC 3.1.4.2, 3.1.4.46), encoded by fig|1169286.3.peg.1861 or fig|1169286.3.peg.1677 or fig|1169286.3.peg.663.
- O2 + Glycerol-3-phosphate → H2O2 + Glycerone-phosphate in the cytosol_0. sn-Glycerol-3-phosphate:oxygen 2-oxidoreductase (EC 1.1.3.21), encoded by fig|1169286.3.peg.1698.
- NADP + Glycerol-3-phosphate ⇌ NADPH + H+ + Glycerone-phosphate in the cytosol_0. sn-Glycerol-3-phosphate:NADP+ 2-oxidoreductase (EC 1.1.1.94), encoded by fig|1169286.3.peg.1545 or fig|1169286.3.peg.1545.
- NAD + Glycerol-3-phosphate ⇌ NADH + H+ + Glycerone-phosphate in the cytosol_0. sn-Glycerol-3-phosphate:NAD+ 2-oxidoreductase (EC 1.1.1.8, 1.1.1.94), encoded by fig|1169286.3.peg.1545 or fig|1169286.3.peg.1545.
- H2O + Glycerophosphoethanolamine ⇌ H+ + Glycerol-3-phosphate + Aminoethanol in the cytosol_0. sn-Glycero-3-phosphoethanolamine glycerophosphohydrolase (EC 3.1.4.2, 3.1.4.46), encoded by fig|1169286.3.peg.1861 or fig|1169286.3.peg.1677 or fig|1169286.3.peg.663.
- CTP + Glycerol-3-phosphate ⇌ PPi + CDPglycerol in the cytosol_0. CTP:sn-glycerol-3-phosphate cytidylyltransferase (EC 2.7.7.39), encoded by fig|1169286.3.peg.1043.
- Aminoethanol ⇌ NH3 + Acetaldehyde in the cytosol_0. ethanolamine ammonia lyase acetaldehyde forming (EC 4.3.1.7), encoded by fig|1169286.3.peg.1430 or fig|1169286.3.peg.1429 or fig|1169286.3.peg.1990.
- ATP + Choline ⇌ ADP + H+ + Phosphocholine in the cytosol_0. ATP:choline phosphotransferase (EC 2.7.1.32), encoded by fig|1169286.3.peg.771.